A KEGG organism pathway
Organism: Sphingopyxis alaskensis (Prokaryotes > Bacteria > Alphaproteobacteria > Sphingopyxis) (part 6 of 7)
Genes are placed on KEGG's reference pathway by orthology. The organism may not use every step.

[Further reactions]
* (S)-Methylmalonate semialdehyde <=> Propanoyl-CoA. (S)-Methylmalonate semialdehyde + CoA + NAD+ <=> Propanoyl-CoA + CO2 + NADH + H+ (R00935, EC 1.2.1.27). Catalysed by malonate-semialdehyde dehydrogenase (acetylating) / methylmalonate-semialdehyde dehydrogenase: Sala_3049.
* (S)-Methylmalonate semialdehyde <=> Methylmalonate. (S)-Methylmalonate semialdehyde + NAD+ + H2O <=> Methylmalonate + NADH + H+ (R03869, EC 1.2.1.3). Catalysed by aldehyde dehydrogenase (NAD+): Sala_0154, Sala_0902.
* (S)-Methylmalonate semialdehyde <=> L-3-Aminoisobutanoate. L-Alanine + (S)-Methylmalonate semialdehyde <=> Pyruvate + L-3-Aminoisobutanoate (R04187, EC 2.6.1.18). Catalysed by beta-alanine--pyruvate transaminase: Sala_1122.
* 2-Methylpropanoyl-CoA <=> [Dihydrolipoyllysine-residue (2-methylpropanoyl)transferase] S-(2-methylpropanoyl)dihydrolipoyllysine. 2-Methylpropanoyl-CoA + Enzyme N6-(dihydrolipoyl)lysine <=> CoA + [Dihydrolipoyllysine-residue (2-methylpropanoyl)transferase] S-(2-methylpropanoyl)dihydrolipoyllysine (R02662, EC 2.3.1.168). Catalysed by 2-oxoisovalerate dehydrogenase E2 component (dihydrolipoyl transacylase): Sala_1329.
* (9Z,12Z,15Z)-Octadecatrienoic acid <=> Phosphatidylcholine. Phosphatidylcholine + H2O <=> 1-Acyl-sn-glycero-3-phosphocholine + (9Z,12Z,15Z)-Octadecatrienoic acid (R07859, EC 3.1.1.4). Catalysed by TAG lipase / steryl ester hydrolase / phospholipase A2 / LPA acyltransferase: Sala_0196.
* Phenylpyruvate <=> 2-Hydroxyphenylacetate. Phenylpyruvate + Oxygen <=> 2-Hydroxyphenylacetate + CO2 (R01372, EC 1.13.11.27). Catalysed by 4-hydroxyphenylpyruvate dioxygenase: Sala_3119.
* 2,5-Dihydroxybenzoate <=> Maleylpyruvate. 2,5-Dihydroxybenzoate + Oxygen <=> Maleylpyruvate (R02656, EC 1.13.11.4). Catalysed by gentisate 1,2-dioxygenase: Sala_1387.
* L-Phenylalanine <=> 2-Phenylacetamide. L-Phenylalanine + Oxygen <=> 2-Phenylacetamide + CO2 (R00698, EC 1.11.1.21). Catalysed by catalase-peroxidase: Sala_2146.
* L-Phenylalanine <=> L-Tyrosine. Tetrahydrobiopterin + L-Phenylalanine + Oxygen <=> Dihydrobiopterin + L-Tyrosine + H2O (R01795, EC 1.14.16.1). Catalysed by phenylalanine-4-hydroxylase: Sala_0553, Sala_1392.
* Mandelonitrile <=> Prunasin. Prunasin + H2O <=> Mandelonitrile + D-Glucose (R02558, EC 3.2.1.21). Catalysed by beta-glucosidase: Sala_1014, Sala_1511; beta-glucosidase: Sala_1019.
* Prunasin <=> Amygdalin. Prunasin + D-Glucose <=> Amygdalin + H2O (R02985, EC 3.2.1.21). Catalysed by beta-glucosidase: Sala_1014, Sala_1511; beta-glucosidase: Sala_1019.
* Quercetin <=> Isoquercitrin. Isoquercitrin + H2O <=> Quercetin + beta-D-Glucose (R13065, EC 3.2.1.21). Catalysed by beta-glucosidase: Sala_1014, Sala_1511; beta-glucosidase: Sala_1019.
* 4-Coumaryl alcohol <=> p-Hydroxyphenyl lignin (R04007, EC 1.11.1.21). Catalysed by catalase-peroxidase: Sala_2146.
* Coniferyl alcohol <=> Guaiacyl lignin (R02596, EC 1.11.1.21). Catalysed by catalase-peroxidase: Sala_2146.
* Sinapyl alcohol <=> Syringyl lignin (R03919, EC 1.11.1.21). Catalysed by catalase-peroxidase: Sala_2146.
* Itaconate <=> Itaconyl-CoA. ATP + Itaconate + CoA <=> ADP + Orthophosphate + Itaconyl-CoA (R02404, EC 6.2.1.5). Catalysed by succinyl-CoA synthetase alpha subunit: Sala_2229; succinyl-CoA synthetase beta subunit: Sala_0176.
* GTP <=> GMP. GTP + H2O <=> GMP + Diphosphate (R00426, EC 3.6.1.9). Catalysed by nucleoside triphosphate diphosphatase: Sala_1270.
* GTP <=> Guanosine 3'-diphosphate 5'-triphosphate. ATP + GTP <=> AMP + Guanosine 3'-diphosphate 5'-triphosphate (R00429, EC 2.7.6.5). Catalysed by GTP diphosphokinase / guanosine-3',5'-bis(diphosphate) 3'-diphosphatase: Sala_2677.
* Guanosine 3'-diphosphate 5'-triphosphate <=> Guanosine 3',5'-bis(diphosphate). Guanosine 3'-diphosphate 5'-triphosphate + H2O <=> Guanosine 3',5'-bis(diphosphate) + Orthophosphate (R03409, EC 3.6.1.11, 3.6.1.40). Catalysed by exopolyphosphatase / guanosine-5'-triphosphate,3'-diphosphate pyrophosphatase: Sala_1753, Sala_2753.
* Guanosine 3',5'-bis(diphosphate) <=> GDP. Guanosine 3',5'-bis(diphosphate) + H2O <=> GDP + Diphosphate (R00336, EC 3.1.7.2). Catalysed by GTP diphosphokinase / guanosine-3',5'-bis(diphosphate) 3'-diphosphatase: Sala_2677.
* GDP <=> GTP. GTP + Pyruvate <=> GDP + Phosphoenolpyruvate (R00430, EC 2.7.1.40). Catalysed by pyruvate kinase: Sala_0341.
* GTP <=> 3',5'-Cyclic GMP. GTP <=> 3',5'-Cyclic GMP + Diphosphate (R00434, EC 4.6.1.1). Catalysed by adenylate cyclase: Sala_0353.
* Xanthosine 5'-phosphate <=> Xanthosine. Xanthosine 5'-phosphate + H2O <=> Xanthosine + Orthophosphate (R02719, EC 3.1.3.5). Catalysed by 5'/3'-nucleotidase: Sala_0721.
* dGTP <=> dGMP. dGTP + H2O <=> dGMP + Diphosphate (R01855, EC 3.6.1.-). Catalysed by XTP/dITP diphosphohydrolase: Sala_0257.
* dGTP <=> Deoxyguanosine. dGTP + H2O <=> Deoxyguanosine + Triphosphate (R01856, EC 3.1.5.1). Catalysed by dGTPase: Sala_1873.
* Deoxyguanosine <=> dGMP. dGMP + H2O <=> Deoxyguanosine + Orthophosphate (R01968, EC 3.1.3.5). Catalysed by 5'/3'-nucleotidase: Sala_0721.
* Dihydrofolate <=> Folate. Dihydrofolate + NAD+ <=> Folate + NADH + H+ (R02235, EC 1.5.1.3). Catalysed by dihydrofolate reductase: Sala_2360.
* Folate <=> Tetrahydrofolate. Tetrahydrofolate + 2 NAD+ <=> Folate + 2 NADH + 2 H+ (R00937, EC 1.5.1.3). Catalysed by dihydrofolate reductase: Sala_2360.
* Tetrahydrofolate <=> 10-Formyltetrahydrofolate. 10-Formyltetrahydrofolate + H2O <=> Formate + Tetrahydrofolate (R00944, EC 3.5.1.10). Catalysed by formyltetrahydrofolate deformylase: Sala_1837.
* Folinic acid <=> 5,10-Methenyltetrahydrofolate. ATP + Folinic acid + H+ <=> ADP + Orthophosphate + 5,10-Methenyltetrahydrofolate (R02301, EC 6.3.3.2). Catalysed by 5-formyltetrahydrofolate cyclo-ligase: Sala_1322.
* Tetrahydrofolate <=> 10-Formyltetrahydrofolate. L-Methionyl-tRNA + 10-Formyltetrahydrofolate <=> Tetrahydrofolate + N-Formylmethionyl-tRNA (R03940, EC 2.1.2.9). Catalysed by methionyl-tRNA formyltransferase: Sala_0249.
* Tetrahydrofolate <=> 5,10-Methenyltetrahydrofolate. 5'-Phosphoribosylglycinamide + 5,10-Methenyltetrahydrofolate + H2O <=> 5'-Phosphoribosyl-N-formylglycinamide + Tetrahydrofolate (R04326, EC 2.1.2.2). Catalysed by phosphoribosylglycinamide formyltransferase 1: Sala_1758.
* Folate <=> Tetrahydrofolate. Tetrahydrofolate + 2 NADP+ <=> Folate + 2 NADPH + 2 H+ (R00940, EC 1.5.1.3). Catalysed by dihydrofolate reductase: Sala_2360.
* Dihydrofolate <=> Folate. Dihydrofolate + NADP+ <=> Folate + NADPH + H+ (R02236, EC 1.5.1.3). Catalysed by dihydrofolate reductase: Sala_2360.
* Thiosulfate <=> Sulfite. Thiosulfate + Cyanide ion <=> Sulfite + Thiocyanate (R01931, EC 2.8.1.1). Catalysed by thiosulfate/3-mercaptopyruvate sulfurtransferase: Sala_3061.
* AMP <=> Adenine. AMP + H2O <=> Adenine + D-Ribose 5-phosphate (R00182, EC 3.2.2.4). Catalysed by AMP nucleosidase: Sala_0167.
* Adenosine <=> Adenine. Adenosine + Orthophosphate <=> Adenine + alpha-D-Ribose 1-phosphate (R01561, EC 2.4.2.1). Catalysed by purine-nucleoside/S-methyl-5'-thioadenosine phosphorylase / adenosine deaminase: Sala_0485.
* AMP <=> Adenine. AMP + Diphosphate <=> Adenine + 5-Phospho-alpha-D-ribose 1-diphosphate (R00190, EC 2.4.2.7). Catalysed by adenine phosphoribosyltransferase: Sala_1342.
* ATP <=> AMP. ATP + H2O <=> AMP + Diphosphate (R00087, EC 3.6.1.9). Catalysed by nucleoside triphosphate diphosphatase: Sala_1270.
* ATP <=> 3',5'-Cyclic AMP. ATP <=> 3',5'-Cyclic AMP + Diphosphate (R00089, EC 4.6.1.1). Catalysed by adenylate cyclase: Sala_0353.
* 3',5'-Cyclic AMP <=> AMP. 3',5'-Cyclic AMP + H2O <=> AMP (R00191, EC 3.1.4.53). Catalysed by 3',5'-cyclic-AMP phosphodiesterase: Sala_0346.
* dATP <=> dADP. dATP + Pyruvate <=> dADP + Phosphoenolpyruvate (R01138, EC 2.7.1.40). Catalysed by pyruvate kinase: Sala_0341.
* dADP <=> dAMP. ATP + dAMP <=> ADP + dADP (R01547, EC 2.7.4.3). Catalysed by adenylate kinase: Sala_2797.
* dAMP <=> Deoxyadenosine. dAMP + H2O <=> Deoxyadenosine + Orthophosphate (R02088, EC 3.1.3.5). Catalysed by 5'/3'-nucleotidase: Sala_0721.
* Methanesulfonic acid <=> Sulfite. Methanesulfonic acid + Reduced FMN + Oxygen <=> FMN + Sulfite + H2O + Formaldehyde (R10206, EC 1.14.14.34, 1.14.14.5). Catalysed by FMN reductase: Sala_1658.
* L-Methionine <=> Methanethiol. L-Methionine + H2O <=> Methanethiol + Ammonia + 2-Oxobutanoate (R00654, EC 4.4.1.11). Catalysed by methionine-gamma-lyase: Sala_0483.
* L-Methionine <=> L-Methionine S-oxide. L-Methionine + Thioredoxin disulfide + H2O <=> L-Methionine S-oxide + Thioredoxin (R02025, EC 1.8.4.14). Catalysed by L-methionine (R)-S-oxide reductase: Sala_1979.
* Cob(I)yrinate a,c diamide <=> Adenosyl cobyrinate a,c diamide. Cob(I)yrinate a,c diamide + ATP <=> Adenosyl cobyrinate a,c diamide + Triphosphate (R05220, EC 2.5.1.17). Catalysed by cob(I)alamin adenosyltransferase: Sala_3086.
* 1-(5'-Phosphoribosyl)-5-amino-4-imidazolecarboxamide <=> 5-Amino-4-imidazolecarboxyamide. 1-(5'-Phosphoribosyl)-5-amino-4-imidazolecarboxamide + Diphosphate <=> 5-Amino-4-imidazolecarboxyamide + 5-Phospho-alpha-D-ribose 1-diphosphate (R04378, EC 2.4.2.7). Catalysed by adenine phosphoribosyltransferase: Sala_1342.
* Hypoxanthine <=> Adenine. Adenine + H2O <=> Hypoxanthine + Ammonia (R01244, EC 3.5.4.2). Catalysed by adenine deaminase: Sala_2009.
* Dimethylallyl diphosphate <=> tRNA containing 6-isopentenyladenosine. Dimethylallyl diphosphate + tRNA adenine <=> Diphosphate + tRNA containing 6-isopentenyladenosine (R01122, EC 2.5.1.75). Catalysed by tRNA dimethylallyltransferase: Sala_1469.
* 3-Methyl-2-oxobutanoic acid <=> L-Valine. L-Valine + H2O + NAD+ <=> 3-Methyl-2-oxobutanoic acid + Ammonia + NADH + H+ (R01434, EC 1.4.1.9). Catalysed by leucine dehydrogenase: Sala_1521, Sala_1973.
* 3-Methyl-2-oxobutanoic acid <=> [Dihydrolipoyllysine-residue (2-methylpropanoyl)transferase] S-(2-methylpropanoyl)dihydrolipoyllysine. 3-Methyl-2-oxobutanoic acid + Enzyme N6-(lipoyl)lysine <=> [Dihydrolipoyllysine-residue (2-methylpropanoyl)transferase] S-(2-methylpropanoyl)dihydrolipoyllysine + CO2 (R01701, EC 1.2.4.4). Catalysed by 2-oxoisovalerate dehydrogenase E1 component subunit alpha: Sala_1331; 2-oxoisovalerate dehydrogenase E1 component subunit beta: Sala_1330; 2-oxoisovalerate dehydrogenase E1 component: Sala_2962.
* 2-Oxobutanoate <=> 2-(alpha-Hydroxypropyl)thiamine diphosphate. 2-Oxobutanoate + Thiamin diphosphate <=> 2-(alpha-Hydroxypropyl)thiamine diphosphate + CO2 (R10996, EC 1.2.4.4). Catalysed by 2-oxoisovalerate dehydrogenase E1 component subunit alpha: Sala_1331; 2-oxoisovalerate dehydrogenase E1 component subunit beta: Sala_1330; 2-oxoisovalerate dehydrogenase E1 component: Sala_2962.
* 2-(alpha-Hydroxypropyl)thiamine diphosphate <=> Enzyme N6-(S-propyldihydrolipoyl)lysine. 2-(alpha-Hydroxypropyl)thiamine diphosphate + Enzyme N6-(lipoyl)lysine <=> Enzyme N6-(S-propyldihydrolipoyl)lysine + Thiamin diphosphate (R10997, EC 1.2.4.4). Catalysed by 2-oxoisovalerate dehydrogenase E1 component subunit alpha: Sala_1331; 2-oxoisovalerate dehydrogenase E1 component subunit beta: Sala_1330; 2-oxoisovalerate dehydrogenase E1 component: Sala_2962.
* (S)-3-Methyl-2-oxopentanoic acid <=> L-Isoleucine. L-Isoleucine + NAD+ + H2O <=> (S)-3-Methyl-2-oxopentanoic acid + Ammonia + NADH + H+ (R02196, EC 1.4.1.9). Catalysed by leucine dehydrogenase: Sala_1521, Sala_1973.
* (S)-3-Methyl-2-oxopentanoic acid <=> [Dihydrolipoyllysine-residue (2-methylpropanoyl)transferase] S-(2-methylbutanoyl)dihydrolipoyllysine. (S)-3-Methyl-2-oxopentanoic acid + Enzyme N6-(lipoyl)lysine <=> [Dihydrolipoyllysine-residue (2-methylpropanoyl)transferase] S-(2-methylbutanoyl)dihydrolipoyllysine + CO2 (R04225, EC 1.2.4.4). Catalysed by 2-oxoisovalerate dehydrogenase E1 component subunit alpha: Sala_1331; 2-oxoisovalerate dehydrogenase E1 component subunit beta: Sala_1330; 2-oxoisovalerate dehydrogenase E1 component: Sala_2962.
* (S)-2-Methylbutanoyl-CoA <=> [Dihydrolipoyllysine-residue (2-methylpropanoyl)transferase] S-(2-methylbutanoyl)dihydrolipoyllysine. (S)-2-Methylbutanoyl-CoA + Enzyme N6-(dihydrolipoyl)lysine <=> CoA + [Dihydrolipoyllysine-residue (2-methylpropanoyl)transferase] S-(2-methylbutanoyl)dihydrolipoyllysine (R03174, EC 2.3.1.168). Catalysed by 2-oxoisovalerate dehydrogenase E2 component (dihydrolipoyl transacylase): Sala_1329.
* D-Fructose 1-phosphate <=> Glycerone phosphate. D-Fructose 1-phosphate <=> Glycerone phosphate + D-Glyceraldehyde (R02568, EC 4.1.2.13). Catalysed by fructose-bisphosphate aldolase, class I: Sala_1317.
* D-Mannose <=> D-Mannose 6-phosphate. Protein N(pi)-phospho-L-histidine + D-Mannose <=> Protein histidine + D-Mannose 6-phosphate (R02630, EC 2.7.1.191). Catalysed by mannose PTS system EIIA component: Sala_2051.
* alpha-D-Glucose <=> beta-D-Glucose (R01602, EC 5.1.3.3). Catalysed by aldose 1-epimerase: Sala_0738.
* beta-D-Glucose <=> beta-D-Glucose 6-phosphate. ATP + beta-D-Glucose <=> ADP + beta-D-Glucose 6-phosphate (R01600, EC 2.7.1.2). Catalysed by glucokinase: Sala_1110.
* CTP <=> CMP. CTP + H2O <=> CMP + Diphosphate (R00515, EC 3.6.1.9, 3.6.1.-). Catalysed by nucleoside triphosphate diphosphatase: Sala_1270; nucleoside triphosphate pyrophosphatase: Sala_1915, Sala_2841.
* CMP <=> Cytidine. CMP + H2O <=> Cytidine + Orthophosphate (R00511, EC 3.1.3.5). Catalysed by 5'/3'-nucleotidase: Sala_0721.
* Cytidine <=> Uridine. Cytidine + H2O <=> Uridine + Ammonia (R01878, EC 3.5.4.5). Catalysed by cytidine deaminase: Sala_0763.
* CDP <=> CMP. ATP + CMP <=> ADP + CDP (R00512, EC 2.7.4.25). Catalysed by CMP/dCMP kinase: Sala_1494.
* dCTP <=> dUTP. dCTP + H2O <=> dUTP + Ammonia (R02325, EC 3.5.4.13). Catalysed by dCTP deaminase: Sala_0762.
* dUDP <=> dUMP. ATP + dUMP <=> ADP + dUDP (R02098, EC 2.7.4.9). Catalysed by dTMP kinase: Sala_1257.
* L-Serine <=> Dehydroalanine. L-Serine <=> Dehydroalanine + H2O (R00590, EC 4.3.1.17). Catalysed by L-serine dehydratase: Sala_0292.
* L-Serine <=> 5,10-Methylenetetrahydromethanopterin. L-Serine + 5,6,7,8-Tetrahydromethanopterin <=> 5,10-Methylenetetrahydromethanopterin + Glycine + H2O (R09099, EC 2.1.2.1). Catalysed by glycine hydroxymethyltransferase: Sala_0791.
* N-Acetyl-D-glucosamine <=> N-Acetyl-alpha-D-glucosamine 1-phosphate. N-Acetyl-D-glucosamine + ATP <=> N-Acetyl-alpha-D-glucosamine 1-phosphate + ADP (R08968, EC 2.7.1.162, 2.7.1.-). Catalysed by N-acetylmuramate 1-kinase: Sala_0160.
* Chitobiose <=> N-Acetyl-D-glucosamine. Chitobiose + H2O <=> 2 N-Acetyl-D-glucosamine (R00022, EC 3.2.1.52). Catalysed by beta-N-acetylhexosaminidase: Sala_1140.
* Uroporphyrinogen I <=> Coproporphyrinogen I. Uroporphyrinogen I <=> Coproporphyrinogen I + 4 CO2 (R04972, EC 4.1.1.37). Catalysed by uroporphyrinogen decarboxylase: Sala_2843.
* Heme <=> Heme O. Heme + H2O + trans,trans-Farnesyl diphosphate <=> Heme O + Diphosphate (R07411, EC 2.5.1.141). Catalysed by heme o synthase: Sala_1403.
* Heme O <=> Heme A. Heme O + H2O + 2 Acceptor <=> Heme A + 2 Reduced acceptor (R07412, EC 1.17.99.9). Catalysed by heme a synthase: Sala_0242.
* L-Proline <=> Hydroxyproline. L-Proline + 2-Oxoglutarate + Oxygen <=> Hydroxyproline + Succinate + CO2 (R01252, EC 1.14.11.2). Catalysed by prolyl 4-hydroxylase: Sala_1522.
* Hydroxyproline <=> L-1-Pyrroline-3-hydroxy-5-carboxylate. Hydroxyproline + NAD+ <=> L-1-Pyrroline-3-hydroxy-5-carboxylate + NADH + H+ (R03291, EC 1.5.1.2). Catalysed by pyrroline-5-carboxylate reductase: Sala_0045.
* Hydroxyproline <=> L-1-Pyrroline-3-hydroxy-5-carboxylate. Hydroxyproline + NADP+ <=> L-1-Pyrroline-3-hydroxy-5-carboxylate + NADPH + H+ (R03293, EC 1.5.1.2). Catalysed by pyrroline-5-carboxylate reductase: Sala_0045.
* UMP <=> UTP. UTP + H2O <=> UMP + Diphosphate (R00662, EC 3.6.1.9, 3.6.1.-). Catalysed by nucleoside triphosphate diphosphatase: Sala_1270; nucleoside triphosphate pyrophosphatase: Sala_1915, Sala_2841.
* UMP <=> Uridine. UMP + H2O <=> Uridine + Orthophosphate (R00963, EC 3.1.3.5). Catalysed by 5'/3'-nucleotidase: Sala_0721.
* Thiamin diphosphate <=> Thiamin triphosphate. Thiamin diphosphate + ADP <=> Thiamin triphosphate + AMP (R11319, EC 2.7.4.3). Catalysed by adenylate kinase: Sala_2797.
* Inositol 1-phosphate <=> myo-Inositol. Inositol 1-phosphate + H2O <=> myo-Inositol + Orthophosphate (R01185, EC 3.1.3.25). Catalysed by myo-inositol-1(or 4)-monophosphatase: Sala_0568, Sala_1313.
* 2-Polyprenyl-6-methoxyphenol <=> 2-Polyprenyl-6-methoxy-1,4-benzoquinone. 2-Polyprenyl-6-methoxyphenol + Oxygen <=> 2-Polyprenyl-6-methoxy-1,4-benzoquinone + H2O (R08773, EC 1.14.13.-). Catalysed by 2-octaprenyl-6-methoxyphenol hydroxylase: Sala_2668.
* 2-Polyprenyl-6-methoxy-1,4-benzoquinone <=> 2-Polyprenyl-3-methyl-6-methoxy-1,4-benzoquinone. 2-Polyprenyl-6-methoxy-1,4-benzoquinone + S-Adenosyl-L-methionine <=> 2-Polyprenyl-3-methyl-6-methoxy-1,4-benzoquinone + S-Adenosyl-L-homocysteine (R08774). Catalysed by demethylmenaquinone methyltransferase / 2-methoxy-6-polyprenyl-1,4-benzoquinol methylase: Sala_3186.
* 2-Polyprenyl-3-methyl-6-methoxy-1,4-benzoquinone <=> 2-Polyprenyl-3-methyl-5-hydroxy-6-methoxy-1,4-benzoquinone. 2-Polyprenyl-3-methyl-6-methoxy-1,4-benzoquinone + Reduced acceptor + Oxygen <=> 2-Polyprenyl-3-methyl-5-hydroxy-6-methoxy-1,4-benzoquinone + Acceptor + H2O (R08775, EC 1.14.13.-). Catalysed by 3-demethoxyubiquinol 3-hydroxylase: Sala_0572.
* Links Ubiquinol and Ubiquinone. 2 Ubiquinol + Oxygen + 8 H+ <=> 2 Ubiquinone + 2 H2O + 8 H+ (R11335, EC 7.1.1.3). Catalysed by cytochrome o ubiquinol oxidase subunit II: Sala_1508; cytochrome o ubiquinol oxidase subunit I: Sala_1507.
* Carboxynorspermidine <=> Norspermidine. Carboxynorspermidine <=> Norspermidine + CO2 (R09082, EC 4.1.1.96). Catalysed by carboxynorspermidine decarboxylase: Sala_1198.
* meso-2,6-Diaminoheptanedioate <=> UDP-N-acetylmuramoyl-L-alanyl-gamma-D-glutamyl-meso-2,6-diaminopimelate. ATP + UDP-N-acetylmuramoyl-L-alanyl-D-glutamate + meso-2,6-Diaminoheptanedioate <=> ADP + Orthophosphate + UDP-N-acetylmuramoyl-L-alanyl-gamma-D-glutamyl-meso-2,6-diaminopimelate (R02788, EC 6.3.2.13). Catalysed by UDP-N-acetylmuramoyl-L-alanyl-D-glutamate--2,6-diaminopimelate ligase: Sala_1886.
* UDP-N-acetylmuramoyl-L-alanyl-gamma-D-glutamyl-meso-2,6-diaminopimelate <=> UDP-N-acetylmuramoyl-L-alanyl-D-glutamyl-6-carboxy-L-lysyl-D-alanyl-D-alanine. ATP + UDP-N-acetylmuramoyl-L-alanyl-gamma-D-glutamyl-meso-2,6-diaminopimelate + D-Alanyl-D-alanine <=> ADP + Orthophosphate + UDP-N-acetylmuramoyl-L-alanyl-D-glutamyl-6-carboxy-L-lysyl-D-alanyl-D-alanine (R04617, EC 6.3.2.10). Catalysed by UDP-N-acetylmuramoyl-tripeptide--D-alanyl-D-alanine ligase: Sala_1885.
* UDP-N-acetylmuramoyl-L-alanyl-D-glutamyl-6-carboxy-L-lysyl-D-alanyl-D-alanine <=> Undecaprenyl-diphospho-N-acetylmuramoyl-L-alanyl-D-glutamyl-meso-2,6-diaminopimeloyl-D-alanyl-D-alanine. UDP-N-acetylmuramoyl-L-alanyl-D-glutamyl-6-carboxy-L-lysyl-D-alanyl-D-alanine + di-trans,poly-cis-Undecaprenyl phosphate <=> UMP + Undecaprenyl-diphospho-N-acetylmuramoyl-L-alanyl-D-glutamyl-meso-2,6-diaminopimeloyl-D-alanyl-D-alanine (R05630, EC 2.7.8.13). Catalysed by phospho-N-acetylmuramoyl-pentapeptide-transferase: Sala_1884.
* Undecaprenyl-diphospho-N-acetylmuramoyl-L-alanyl-D-glutamyl-meso-2,6-diaminopimeloyl-D-alanyl-D-alanine <=> Undecaprenyl-diphospho-N-acetylmuramoyl-(N-acetylglucosamine)-L-alanyl-D-glutamyl-meso-2,6-diaminopimeloyl-D-alanyl-D-alanine. Undecaprenyl-diphospho-N-acetylmuramoyl-L-alanyl-D-glutamyl-meso-2,6-diaminopimeloyl-D-alanyl-D-alanine + UDP-N-acetyl-alpha-D-glucosamine <=> Undecaprenyl-diphospho-N-acetylmuramoyl-(N-acetylglucosamine)-L-alanyl-D-glutamyl-meso-2,6-diaminopimeloyl-D-alanyl-D-alanine + UDP (R05032, EC 2.4.1.227). Catalysed by UDP-N-acetylglucosamine--N-acetylmuramyl-(pentapeptide) pyrophosphoryl-undecaprenol N-acetylglucosamine transferase: Sala_1881.
* UDP-glucose <=> D-Glucose 1-phosphate. UDP-glucose + H2O <=> UMP + D-Glucose 1-phosphate (R00287, EC 3.6.1.9). Catalysed by nucleoside triphosphate diphosphatase: Sala_1270.
* Sucrose <=> D-Glucose + D-Fructose. Sucrose + H2O <=> D-Fructose + D-Glucose (R00801, EC 3.2.1.20). Catalysed by alpha-glucosidase: Sala_0184, Sala_0185.
* alpha,alpha-Trehalose <=> D-Glucose. alpha,alpha-Trehalose + Orthophosphate <=> D-Glucose + beta-D-Glucose 1-phosphate (R02727, EC 2.4.1.64). Catalysed by alpha,alpha-trehalose phosphorylase: Sala_0304.
* Cellobiose <=> D-Glucose. Cellobiose + H2O <=> 2 D-Glucose (R00306, EC 3.2.1.21). Catalysed by beta-glucosidase: Sala_1014, Sala_1511; beta-glucosidase: Sala_1019.
* Cellodextrin <=> Cellobiose. Cellodextrin + (n-2) H2O <=> (n-2) D-Glucose + Cellobiose (R02887, EC 3.2.1.21). Catalysed by beta-glucosidase: Sala_1014, Sala_1511; beta-glucosidase: Sala_1019.
* beta-D-Glucoside <=> D-Glucose. beta-D-Glucoside + H2O <=> D-Glucose + ROH (R03527, EC 3.2.1.21). Catalysed by beta-glucosidase: Sala_1014, Sala_1511; beta-glucosidase: Sala_1019.
* D-Glucuronolactone <=> D-Glucarate. D-Glucuronolactone + NAD+ + 2 H2O <=> D-Glucarate + NADH + H+ (R02957, EC 1.2.1.3). Catalysed by aldehyde dehydrogenase (NAD+): Sala_0154, Sala_0902.
* O-Succinyl-L-homoserine <=> L-Homocysteine. O-Succinyl-L-homoserine + Hydrogen sulfide <=> L-Homocysteine + Succinate (R01288, EC 2.5.1.-). Catalysed by O-succinylhomoserine sulfhydrylase: Sala_1086.
* Indole-3-acetaldehyde <=> Indole-3-acetate. Indole-3-acetaldehyde + NAD+ + H2O <=> Indole-3-acetate + NADH + H+ (R02678, EC 1.2.1.3). Catalysed by aldehyde dehydrogenase (NAD+): Sala_0154, Sala_0902.
* 3-Indoleacetonitrile <=> Indole-3-acetate. 3-Indoleacetonitrile + 2 H2O <=> Indole-3-acetate + Ammonia (R03093, EC 3.5.5.1). Catalysed by nitrilase: Sala_1388.
* Phenylacetyl-CoA <=> Phenylacetic acid. Phenylacetyl-CoA + H2O <=> Phenylacetic acid + CoA (R09840, EC 3.1.2.-). Catalysed by acyl-CoA thioesterase: Sala_1093.
* L-Formylkynurenine <=> Formylanthranilate. L-Formylkynurenine + H2O <=> Formylanthranilate + L-Alanine (R03936, EC 3.7.1.3). Catalysed by kynureninase: Sala_1389.
* Formylanthranilate <=> Anthranilate. Formylanthranilate + H2O <=> Formate + Anthranilate (R00988, EC 3.5.1.9). Catalysed by arylformamidase: Sala_0511; arylformamidase: Sala_1390.
* Anthranilate <=> L-Kynurenine. L-Kynurenine + H2O <=> Anthranilate + L-Alanine (R00987, EC 3.7.1.3). Catalysed by kynureninase: Sala_1389.
* 3-Hydroxyanthranilate <=> Cinnavalininate. 2 3-Hydroxyanthranilate + 4 Oxygen <=> Cinnavalininate + 2 Superoxide + 2 Hydrogen peroxide + 2 H+ (R02670, EC 1.11.1.21). Catalysed by catalase-peroxidase: Sala_2146.
* Nicotinate D-ribonucleotide <=> Deamino-NAD+. Deamino-NAD+ + H2O <=> AMP + Nicotinate D-ribonucleotide (R03004, EC 3.6.1.22, 3.6.1.9). Catalysed by NAD+ diphosphatase: Sala_2264; nucleoside triphosphate diphosphatase: Sala_1270.
* Nicotinate D-ribonucleotide <=> Nicotinate D-ribonucleoside. Nicotinate D-ribonucleotide + H2O <=> Nicotinate D-ribonucleoside + Orthophosphate (R03346, EC 3.1.3.5). Catalysed by 5'/3'-nucleotidase: Sala_0721.
* NAD+ <=> NADP+. ATP + NAD+ <=> ADP + NADP+ (R00104, EC 2.7.1.23). Catalysed by NAD+ kinase: Sala_1656.
* NAD+ <=> Nicotinamide. NAD+ + Histone N6-acetyl-L-lysine + H2O <=> Nicotinamide + Histone-L-lysine + O-Acetyl-ADP-ribose + H+ (R10633, EC 2.3.1.286). Catalysed by NAD-dependent protein deacetylase/lipoamidase: Sala_2748.
* NAD+ <=> Nicotinamide. NAD+ + Protein N6-acetyl-L-lysine + H2O <=> Nicotinamide + Protein lysine + O-Acetyl-ADP-ribose + H+ (R10634, EC 2.3.1.286). Catalysed by NAD-dependent protein deacetylase/lipoamidase: Sala_2748.
* NAD+ <=> NADP+. NADPH + NAD+ + H+ <=> NADP+ + NADH + H+ (R13176, EC 7.1.1.1). Catalysed by proton-translocating NAD(P)+ transhydrogenase subunit alpha: Sala_0971, Sala_1382; proton-translocating NAD(P)+ transhydrogenase subunit beta: Sala_1381.
* dGDP <=> dGTP. dGTP + Pyruvate <=> dGDP + Phosphoenolpyruvate (R01858, EC 2.7.1.40). Catalysed by pyruvate kinase: Sala_0341.
* dGDP <=> dGMP. ATP + dGMP <=> ADP + dGDP (R02090, EC 2.7.4.8). Catalysed by guanylate kinase: Sala_3155.
* dCDP <=> dCMP. ATP + dCMP <=> ADP + dCDP (R01665, EC 2.7.4.25). Catalysed by CMP/dCMP kinase: Sala_1494.
* 4-Methyl-2-oxopentanoate <=> L-Leucine. L-Leucine + H2O + NAD+ <=> 4-Methyl-2-oxopentanoate + Ammonia + NADH + H+ (R01088, EC 1.4.1.9). Catalysed by leucine dehydrogenase: Sala_1521, Sala_1973.
* Links Enzyme N6-(lipoyl)lysine + 4-Methyl-2-oxopentanoate and [Dihydrolipoyllysine-residue (2-methylpropanoyl)transferase] S-(3-methylbutanoyl)dihydrolipoyllysine. 4-Methyl-2-oxopentanoate + Enzyme N6-(lipoyl)lysine <=> [Dihydrolipoyllysine-residue (2-methylpropanoyl)transferase] S-(3-methylbutanoyl)dihydrolipoyllysine + CO2 (R01702, EC 1.2.4.4). Catalysed by 2-oxoisovalerate dehydrogenase E1 component subunit alpha: Sala_1331; 2-oxoisovalerate dehydrogenase E1 component subunit beta: Sala_1330; 2-oxoisovalerate dehydrogenase E1 component: Sala_2962.
* L-Alanine <=> Pyruvate. L-Alanine + NAD+ + H2O <=> Pyruvate + Ammonia + NADH + H+ (R00396, EC 1.4.1.1). Catalysed by alanine dehydrogenase: Sala_0558.
* L-Alanine <=> D-Alanine (R00401, EC 5.1.1.1). Catalysed by alanine racemase: Sala_1227.
* Indole <=> L-Tryptophan. L-Serine + Indole <=> L-Tryptophan + H2O (R00674, EC 4.2.1.20). Catalysed by tryptophan synthase alpha chain: Sala_1063; tryptophan synthase beta chain: Sala_1064.
* Pyridoxal phosphate <=> Pyridoxamine phosphate. Pyridoxamine phosphate + H2O + Oxygen <=> Pyridoxal phosphate + Ammonia + Hydrogen peroxide (R00277, EC 1.4.3.5). Catalysed by pyridoxamine 5'-phosphate oxidase: Sala_0654.
* D-Gluconic acid <=> D-Glucono-1,5-lactone. D-Glucono-1,5-lactone + H2O <=> D-Gluconic acid (R01519, EC 3.1.1.17). Catalysed by gluconolactonase: Sala_0864, Sala_2118.
* 2-Dehydro-3-deoxy-D-gluconate <=> (4S)-4,6-Dihydroxy-2,5-dioxohexanoate. 2-Dehydro-3-deoxy-D-gluconate + NAD+ <=> (4S)-4,6-Dihydroxy-2,5-dioxohexanoate + NADH + H+ (R01542, EC 1.1.1.127). Catalysed by 2-dehydro-3-deoxy-D-gluconate 5-dehydrogenase: Sala_3035.
* O-Phospho-L-serine <=> L-Cysteine. O-Phospho-L-serine + Hydrogen sulfide <=> L-Cysteine + Orthophosphate (R07274, EC 2.5.1.47). Catalysed by cysteine synthase: Sala_1045, Sala_1893.
* Thymine <=> Thymidine. Thymidine + Orthophosphate <=> Thymine + 2-Deoxy-D-ribose 1-phosphate (R01570, EC 2.4.2.4). Catalysed by thymidine phosphorylase: Sala_2473.
* Thymidine <=> dTMP. ATP + Thymidine <=> ADP + dTMP (R01567, EC 2.7.1.21). Catalysed by thymidine kinase: Sala_0538.
* dTTP <=> dTMP. dTTP + H2O <=> dTMP + Diphosphate (R11323, EC 3.6.1.9, 3.6.1.-). Catalysed by nucleoside triphosphate diphosphatase: Sala_1270; nucleoside triphosphate pyrophosphatase: Sala_1915, Sala_2841.
* Thymidine <=> dTMP. dTMP + H2O <=> Thymidine + Orthophosphate (R01569, EC 3.1.3.5). Catalysed by 5'/3'-nucleotidase: Sala_0721.
* 7,8-Diaminononanoate <=> 8-Amino-7-(carboxyamino)nonanoate. 7,8-Diaminononanoate + CO2 <=> 8-Amino-7-(carboxyamino)nonanoate (R12933, EC 6.3.3.3). Catalysed by dethiobiotin synthetase: Sala_1474.
* Pimeloyl-CoA <=> 6-Carboxyhex-2-enoyl-CoA. Pimeloyl-CoA + NAD+ <=> 6-Carboxyhex-2-enoyl-CoA + NADH + H+ (R05311, EC 1.3.1.62). Catalysed by pimeloyl-CoA dehydrogenase large subunit: Sala_1104; pimeloyl-CoA dehydrogenase small subunit: Sala_1105.
* 3-Hydroxypimeloyl-CoA <=> 3-Oxopimeloyl-CoA. 3-Hydroxypimeloyl-CoA + NAD+ <=> 3-Oxopimeloyl-CoA + NADH + H+ (R05305, EC 1.1.1.35). Catalysed by 3-hydroxyacyl-CoA dehydrogenase: Sala_3068.
* Biotin <=> Biotinyl-5'-AMP. ATP + Biotin <=> Diphosphate + Biotinyl-5'-AMP (R01074, EC 6.3.4.15). Catalysed by BirA family transcriptional regulator, biotin operon repressor / biotin---[acetyl-CoA-carboxylase] ligase: Sala_1295.
* Biotinyl-5'-AMP <=> Holo-[carboxylase]. Biotinyl-5'-AMP + Apo-[carboxylase] <=> AMP + Holo-[carboxylase] (R05145, EC 6.3.4.15). Catalysed by BirA family transcriptional regulator, biotin operon repressor / biotin---[acetyl-CoA-carboxylase] ligase: Sala_1295.
* HCO3- <=> CO2. HCO3- + H+ <=> CO2 + H2O (R10092, EC 4.2.1.1). Catalysed by carbonic anhydrase: Sala_1282.
* Maltose <=> D-Glucose. Maltose + H2O <=> 2 D-Glucose (R00028, EC 3.2.1.20). Catalysed by alpha-glucosidase: Sala_0184, Sala_0185.
* Tetrahydrobiopterin <=> 4a-Hydroxytetrahydrobiopterin. L-Phenylalanine + Tetrahydrobiopterin + Oxygen <=> L-Tyrosine + 4a-Hydroxytetrahydrobiopterin (R07211, EC 1.14.16.1). Catalysed by phenylalanine-4-hydroxylase: Sala_0553, Sala_1392.
* 4a-Hydroxytetrahydrobiopterin <=> Dihydrobiopterin. 4a-Hydroxytetrahydrobiopterin <=> Dihydrobiopterin + H2O (R04734, EC 4.2.1.96). Catalysed by 4a-hydroxytetrahydrobiopterin dehydratase: Sala_1825.
* Tetrahydrobiopterin <=> 7,8-Dihydrobiopterin. Tetrahydrobiopterin + NADP+ <=> 7,8-Dihydrobiopterin + NADPH + H+ (R11765, EC 1.5.1.3). Catalysed by dihydrofolate reductase: Sala_2360.
* Naringenin <=> Naringenin 7-O-beta-D-glucoside. Naringenin 7-O-beta-D-glucoside + H2O <=> Naringenin + beta-D-Glucose (R13081, EC 3.2.1.21). Catalysed by beta-glucosidase: Sala_1014, Sala_1511; beta-glucosidase: Sala_1019.
* Ectoine <=> 5-Hydroxyectoine. Ectoine + 2-Oxoglutarate + Oxygen <=> 5-Hydroxyectoine + Succinate + CO2 (R08050, EC 1.14.11.55). Catalysed by ectoine hydroxylase: Sala_2952.
* (S)-4-Hydroxymandelonitrile <=> Dhurrin. Dhurrin + H2O <=> (S)-4-Hydroxymandelonitrile + beta-D-Glucose (R10035, EC 3.2.1.21). Catalysed by beta-glucosidase: Sala_1014, Sala_1511; beta-glucosidase: Sala_1019.
* 3-Dehydrosphinganine <=> Oxidized ceramide. 3-Dehydrosphinganine + Acyl-CoA <=> Oxidized ceramide + CoA (R13552, EC 2.3.1.-). Catalysed by bacterial ceramide synthase: Sala_2179.
* Galactosylceramide <=> Sulfatide. Sulfatide + H2O <=> Galactosylceramide + Sulfate (R04856, EC 3.1.6.1). Catalysed by arylsulfatase: Sala_0299.
* Reduced FMN <=> FMN. Reduced FMN + NADP+ <=> FMN + NADPH + H+ (R05706, EC 1.5.1.38). Catalysed by FMN reductase: Sala_1658.
* S-(Hydroxymethyl)glutathione <=> S-Formylglutathione. S-(Hydroxymethyl)glutathione + NAD+ <=> S-Formylglutathione + NADH + H+ (R06983, EC 1.1.1.284). Catalysed by S-(hydroxymethyl)glutathione dehydrogenase / alcohol dehydrogenase: Sala_1839, Sala_3073.
* S-Formylglutathione <=> Formate. S-Formylglutathione + H2O <=> Formate + Glutathione (R00527, EC 3.1.2.12). Catalysed by S-formylglutathione hydrolase: Sala_1834.

Name of this pathway: Metabolic pathways - Sphingopyxis alaskensis
KEGG pathway sal01100
